# Cardiolipin Biosynthesis CL(18:0/22:5(7Z,10Z,13Z,16Z,19Z)/18:2(9Z,12Z)/16:1(9Z)) (SMP0213529, PW215222)

Organism: Homo sapiens
Category: Metabolite Pathway / Metabolic

## Description
Cardiolipin (CL) is an important component of the inner mitochondrial membrane where it constitutes about 20% of the total lipid composition. It is essential for the optimal function of numerous enzymes that are involved in mitochondrial energy metabolism (Wikipedia). Cardiolipin biosynthesis occurs mainly in the mitochondria, but there also exists an alternative synthesis route for CDP-diacylglycerol that takes place in the endoplasmic reticulum. This second route may supplement this pathway. All membrane-localized enzymes are coloured dark green in the image. First, dihydroxyacetone phosphate (or glycerone phosphate) from glycolysis is used by the cytosolic enzyme glycerol-3-phosphate dehydrogenase [NAD(+)] to synthesize sn-glycerol 3-phosphate. Second, the mitochondrial outer membrane enzyme glycerol-3-phosphate acyltransferase esterifies an acyl-group to the sn-1 position of sn-glycerol 3-phosphate to form 1-acyl-sn-glycerol 3-phosphate (lysophosphatidic acid or LPA). Third, the enzyme 1-acyl-sn-glycerol-3-phosphate acyltransferase converts LPA into phosphatidic acid (PA or 1,2-diacyl-sn-glycerol 3-phosphate) by esterifying an acyl-group to the sn-2 position of the glycerol backbone. PA is then transferred to the inner mitochondrial membrane to continue cardiolipin synthesis. Fourth, magnesium-dependent phosphatidate cytidylyltransferase catalyzes the conversion of PA into CDP-diacylglycerol. Fifth, CDP-diacylglycerol--glycerol-3-phosphate 3-phosphatidyltransferase synthesizes phosphatidylglycerophosphate (PGP). Sixth, phosphatidylglycerophosphatase and protein-tyrosine phosphatase dephosphorylates PGP to form phosphatidylglycerol (PG). Last, cardiolipin synthase catalyzes the synthesis of cardiolipin by transferring a phosphatidyl group from a second CDP-diacylglycerol to PG. It requires a divalent metal cation cofactor.

## Proteins
Glycerol-3-phosphate dehydrogenase [NAD(+)], cytoplasmic (GPD1, P21695); 1-Acyl-sn-glycerol-3-phosphate acyltransferase epsilon (AGPAT5, Q9NUQ2); Phosphatidate cytidylyltransferase 2 (CDS2, O95674); CDP-diacylglycerol--glycerol-3-phosphate 3-phosphatidyltransferase, mitochondrial (PGS1, Q32NB8); Phosphatidylglycerophosphatase and protein-tyrosine phosphatase 1 (PTPMT1, Q8WUK0); Cardiolipin synthase (CRLS1, Q9UJA2); Glycerol-3-phosphate acyltransferase

## Genes in the diagram
GPAM

## Metabolites
CDP-DG(18:0/22:5(7Z,10Z,13Z,16Z,19Z)); CDP-DG(18:2(9Z,12Z)/16:1(9Z)); Clupanodonoyl-CoA; Coenzyme A; Cytidine monophosphate; Cytidine triphosphate; Dihydroxyacetone phosphate; Glycerol 3-phosphate; Heptadecanoyl-CoA; Hydrogen Ion; LysoPA(18:0/0:0); NAD; NADH; PA(18:0/22:5(7Z,10Z,13Z,16Z,19Z)); PG(16:0/16:0); PGP(18:0/22:5(7Z,10Z,13Z,16Z,19Z)); Phosphate; Pyrophosphate; Water

## Reactions among these elements
1. Dihydroxyacetone phosphate + NADH => Glycerol 3-phosphate + NAD; enzyme: Glycerol-3-phosphate dehydrogenase [NAD(+)], cytoplasmic (GPD1)
2. LysoPA(18:0/0:0) + Clupanodonoyl-CoA => PA(18:0/22:5(7Z,10Z,13Z,16Z,19Z)) + Coenzyme A; enzyme: 1-Acyl-sn-glycerol-3-phosphate acyltransferase epsilon (AGPAT5)
3. Cytidine triphosphate + PA(18:0/22:5(7Z,10Z,13Z,16Z,19Z)) => Pyrophosphate + CDP-DG(18:0/22:5(7Z,10Z,13Z,16Z,19Z)); enzyme: Phosphatidate cytidylyltransferase 2 (CDS2)
4. CDP-DG(18:0/22:5(7Z,10Z,13Z,16Z,19Z)) + Glycerol 3-phosphate => PGP(18:0/22:5(7Z,10Z,13Z,16Z,19Z)) + Cytidine monophosphate; enzyme: CDP-diacylglycerol--glycerol-3-phosphate 3-phosphatidyltransferase, mitochondrial (PGS1)

## References
PMID 16678169, PMID 21173190, PMID 22409430, PMID 18238778, PMID 16460752, PMID 24549054, PMID 7772607, PMID 14702039, PMID 17974005